KBase model GCF_000214095.2: Transport
Organism: Acidithiobacillus ferrivorans SS3
46 reactions and 47 genes.
The model file names no subsystems; reactions are grouped by the subsystem or pathway that their identifiers have in BiGG, VMH, KEGG or MetaCyc, so a group may be only a fragment of its pathway.

reaction | equation | compartment | EC | gene rule | PMID
rxn10344_c0: Lead (Pb+2) ABC transporter | H2O [cytosol] + ATP [cytosol] + Pb [cytosol] => ADP [cytosol] + Phosphate [cytosol] + H+ [cytosol] + Pb [extracellular space] | several | - | ACIFE_RS04180 and ACIFE_RS15140 and ACIFE_RS01130 and ACIFE_RS03305 and ACIFE_RS03880 and ACIFE_RS03760 and ACIFE_RS14865 and ACIFE_RS03805 and ACIFE_RS01115 | -
rxn05542_c0: oligopeptide-transporting ATPase | H2O [cytosol] + ATP [cytosol] + L-alanylglycine [extracellular space] => ADP [cytosol] + Phosphate [cytosol] + H+ [cytosol] + L-alanylglycine [cytosol] | several | 3.6.3.23, 3.A.1.5.- | ACIFE_RS03170 | -
rxn05545_c0: Dipeptide transport via ABC system (ala-thr) | H2O [cytosol] + ATP [cytosol] + ala-L-Thr-L [extracellular space] => ADP [cytosol] + Phosphate [cytosol] + H+ [cytosol] + ala-L-Thr-L [cytosol] | several | 3.A.1.5.- | ACIFE_RS03170 | -
rxn05541_c0: Dipeptide transport via ABC system (ala-glu) | H2O [cytosol] + ATP [cytosol] + ala-L-glu-L [extracellular space] => ADP [cytosol] + Phosphate [cytosol] + H+ [cytosol] + ala-L-glu-L [cytosol] | several | 3.A.1.5.- | ACIFE_RS03170 | -
rxn05647_c0: salicin transport via PEP:Pyr PTS | Phosphoenolpyruvate [cytosol] + Salicin [extracellular space] <=> Pyruvate [cytosol] + Salicin-6P [cytosol] | several | - | ACIFE_RS13910 | -
rxn05539_c0: oligopeptide-transporting ATPase | H2O [cytosol] + ATP [cytosol] + Cys-Gly [extracellular space] => ADP [cytosol] + Phosphate [cytosol] + H+ [cytosol] + Cys-Gly [cytosol] | several | 3.6.3.23, 3.A.1.5.- | ACIFE_RS03170 | -
rxn05466_c0: Ammonia transport via diffusion | NH3 [extracellular space] <=> NH3 [cytosol] | several | - | ACIFE_RS01185 and ACIFE_RS07210 and ACIFE_RS01210 | -
rxn05585_c0: hexanesulfonate transport via ABC system | H2O [cytosol] + ATP [cytosol] + hexanesulfonate [extracellular space] => ADP [cytosol] + Phosphate [cytosol] + H+ [cytosol] + hexanesulfonate [cytosol] | several | - | ACIFE_RS04255 | -
rxn05535_c0: oligopeptide-transporting ATPase | H2O [cytosol] + ATP [cytosol] + Gly-Met [extracellular space] => ADP [cytosol] + Phosphate [cytosol] + H+ [cytosol] + Gly-Met [cytosol] | several | 3.6.3.23, 3.A.1.5.- | ACIFE_RS03170 | -
rxn10113_c0: cytochrome oxidase bo3 (ubiquinol-8: 2.5 protons) | 0.5 O2 [cytosol] + 2.5 H+ [cytosol] + Ubiquinol-8 [cytosol] => H2O [cytosol] + 2.5 H+ [extracellular space] + Ubiquinone-8 [cytosol] | several | - | (ACIFE_RS04870 and ACIFE_RS04810 and ACIFE_RS12415) or (ACIFE_RS04880 and ACIFE_RS04820 and ACIFE_RS12405) or (ACIFE_RS04825 and ACIFE_RS04885) or (ACIFE_RS12410 and ACIFE_RS04875) or (ACIFE_RS15680 and ACIFE_RS15685 and ACIFE_RS02925) | -
rxn05533_c0: oligopeptide-transporting ATPase | H2O [cytosol] + ATP [cytosol] + ala-L-asp-L [extracellular space] => ADP [cytosol] + Phosphate [cytosol] + H+ [cytosol] + ala-L-asp-L [cytosol] | several | 3.6.3.23, 3.A.1.5.- | ACIFE_RS03170 | -
rxn12850_c0: Gly-Phe ABC transporters | H2O [cytosol] + ATP [cytosol] + Gly-Phe [extracellular space] => ADP [cytosol] + Phosphate [cytosol] + H+ [cytosol] + Gly-Phe [cytosol] | several | 3.A.1.5.- | ACIFE_RS03170 | -
rxn12848_c0: Gly-Cys ABC transporters | H2O [cytosol] + ATP [cytosol] + Gly-Cys [extracellular space] => ADP [cytosol] + Phosphate [cytosol] + H+ [cytosol] + Gly-Cys [cytosol] | several | 3.A.1.5.- | ACIFE_RS03170 | -
rxn05547_c0: oligopeptide-transporting ATPase | H2O [cytosol] + ATP [cytosol] + Gly-Gln [extracellular space] => ADP [cytosol] + Phosphate [cytosol] + H+ [cytosol] + Gly-Gln [cytosol] | several | 3.6.3.23, 3.A.1.5.- | ACIFE_RS03170 | -
rxn05682_c0: allantoin transport in via proton symport | H+ [extracellular space] + Allantoin [extracellular space] <=> H+ [cytosol] + Allantoin [cytosol] | several | - | ACIFE_RS11260 | -
rxn05527_c0: cytosine transport in via proton symport | H+ [extracellular space] + Cytosine [extracellular space] <=> H+ [cytosol] + Cytosine [cytosol] | several | - | ACIFE_RS11260 | -
rxn09657_c0: Thiamine transporter | H+ [extracellular space] + Thiamin [extracellular space] <=> H+ [cytosol] + Thiamin [cytosol] | several | - | ACIFE_RS11260 | -
rxn05506_c0: Arsenate transporter | Arsenate [cytosol] => Arsenate [extracellular space] | several | - | ACIFE_RS10615 | -
rxn05315_c0: ZN2t4 | Zn2+ [cytosol] + H+ [extracellular space] + K+ [extracellular space] <=> Zn2+ [extracellular space] + H+ [cytosol] + K+ [cytosol] | several | - | ACIFE_RS02305 and ACIFE_RS06385 | -
rxn12851_c0: Gly-Try ABC transporters | H2O [cytosol] + ATP [cytosol] + Gly-Tyr [extracellular space] => ADP [cytosol] + Phosphate [cytosol] + H+ [cytosol] + Gly-Tyr [cytosol] | several | 3.A.1.5.- | ACIFE_RS03170 | -
rxn05209_c0: Proton sodium antiport | H+ [cytosol] + Na+ [extracellular space] <=> H+ [extracellular space] + Na+ [cytosol] | several | - | ACIFE_RS12445 or ACIFE_RS05760 | -
rxn10474_c0: cobalt transport in/out via permease (no H+) | Co2+ [cytosol] <=> Co2+ [extracellular space] | several | - | ACIFE_RS15375 and ACIFE_RS15380 and ACIFE_RS15390 and ACIFE_RS00940 and ACIFE_RS15385 | -
rxn10473_c0: chlorideion transport out via diffusion | Cl- [cytosol] <=> Cl- [extracellular space] | several | - | ACIFE_RS15125 and ACIFE_RS10150 and ACIFE_RS15130 | -
rxn05544_c0: oligopeptide-transporting ATPase | H2O [cytosol] + ATP [cytosol] + Ala-Leu [extracellular space] => ADP [cytosol] + Phosphate [cytosol] + H+ [cytosol] + Ala-Leu [cytosol] | several | 3.6.3.23, 3.A.1.5.- | ACIFE_RS03170 | -
rxn05517_c0: cadminum transport out via antiport | H+ [extracellular space] + K+ [extracellular space] + Cd2+ [cytosol] <=> H+ [cytosol] + K+ [cytosol] + Cd2+ [extracellular space] | several | - | ACIFE_RS02305 and ACIFE_RS06385 | -
rxn05599_c0: cysteate transport via ABC system | H2O [cytosol] + ATP [cytosol] + L-Cysteate [extracellular space] => ADP [cytosol] + Phosphate [cytosol] + H+ [cytosol] + L-Cysteate [cytosol] | several | - | ACIFE_RS04255 | -
rxn05537_c0: oligopeptide-transporting ATPase | H2O [cytosol] + ATP [cytosol] + gly-asp-L [extracellular space] => ADP [cytosol] + Phosphate [cytosol] + H+ [cytosol] + gly-asp-L [cytosol] | several | 3.6.3.23 | ACIFE_RS03170 | -
rxn05627_c0: nitrate transport in via proton symport | H+ [extracellular space] + Nitrate [extracellular space] <=> H+ [cytosol] + Nitrate [cytosol] | several | - | ACIFE_RS09955 | -
rxn05620_c0: MOPS transport via ABC system | H2O [cytosol] + ATP [cytosol] + MOPS [extracellular space] => ADP [cytosol] + Phosphate [cytosol] + H+ [cytosol] + MOPS [cytosol] | several | - | ACIFE_RS04255 | -
rxn05538_c0: Dipeptide transport via ABC system (gly-pro-L) | H2O [cytosol] + ATP [cytosol] + gly-pro-L [extracellular space] => ADP [cytosol] + Phosphate [cytosol] + H+ [cytosol] + gly-pro-L [cytosol] | several | 3.A.1.5.- | ACIFE_RS03170 | -
rxn05651_c0: sulfate transport in via proton symport | Sulfate [extracellular space] + H+ [extracellular space] <=> Sulfate [cytosol] + H+ [cytosol] | several | 2.A.53.-.- | ACIFE_RS04010 | -
rxn10043_c0: cytochrome-c oxidase (H+/e- = 2) | 0.5 O2 [cytosol] + 6 H+ [cytosol] + 2 Cytochrome c2+ [cytosol] <=> H2O [cytosol] + 4 H+ [extracellular space] + 2 Cytochrome c3+ [cytosol] | several | 1.9.3.1 | ACIFE_RS08960 and ACIFE_RS08955 and ACIFE_RS08965 | -
rxn12849_c0: Gly-Leu ABC transporters | H2O [cytosol] + ATP [cytosol] + Gly-Leu [extracellular space] => ADP [cytosol] + Phosphate [cytosol] + H+ [cytosol] + Gly-Leu [cytosol] | several | 3.A.1.5.- | ACIFE_RS03170 | -
rxn05468_c0: O2 transport via diffusion | O2 [extracellular space] <=> O2 [cytosol] | several | - | - | -
rxn05534_c0: Dipeptide transport via ABC system (gly-glu) | H2O [cytosol] + ATP [cytosol] + gly-glu-L [extracellular space] => ADP [cytosol] + Phosphate [cytosol] + H+ [cytosol] + gly-glu-L [cytosol] | several | - | ACIFE_RS03170 | -
rxn05540_c0: oligopeptide-transporting ATPase | H2O [cytosol] + ATP [cytosol] + Ala-Gln [extracellular space] => ADP [cytosol] + Phosphate [cytosol] + H+ [cytosol] + Ala-Gln [cytosol] | several | 3.6.3.23, 3.A.1.5.- | ACIFE_RS03170 | -
rxn05197_c0: Uracil permease | H+ [extracellular space] + Uracil [extracellular space] <=> H+ [cytosol] + Uracil [cytosol] | several | 2.A.40.-.- | ACIFE_RS11260 | -
rxn05536_c0: Dipeptide transport via ABC system (met-ala) | H2O [cytosol] + ATP [cytosol] + met-L-ala-L [extracellular space] => ADP [cytosol] + Phosphate [cytosol] + H+ [cytosol] + met-L-ala-L [cytosol] | several | 3.A.1.5.- | ACIFE_RS03170 | -
rxn05546_c0: Dipeptide transport via ABC system (gly-asn) | H2O [cytosol] + ATP [cytosol] + gly-asn-L [extracellular space] => ADP [cytosol] + Phosphate [cytosol] + H+ [cytosol] + gly-asn-L [cytosol] | several | 3.A.1.5.- | ACIFE_RS03170 | -
rxn05543_c0: oligopeptide-transporting ATPase | H2O [cytosol] + ATP [cytosol] + Ala-His [extracellular space] => ADP [cytosol] + Phosphate [cytosol] + H+ [cytosol] + Ala-His [cytosol] | several | 3.6.3.23, 3.A.1.5.- | ACIFE_RS03170 | -
rxn05467_c0: CO2 transporter via diffusion | CO2 [extracellular space] <=> CO2 [cytosol] | several | - | - | -
rxn12376_c0: transport of 4-hydroxybenzyl alcohol [extraorganism-cytosol](passive) | 4-Hydroxy-benzylalcohol [cytosol] => 4-Hydroxy-benzylalcohol [extracellular space] | several | - | - | -
rxn10481_c0: Copper transport via ABC system | H2O [cytosol] + ATP [cytosol] + Cu2+ [extracellular space] => ADP [cytosol] + Phosphate [cytosol] + Cu2+ [cytosol] + H+ [cytosol] | several | - | ACIFE_RS04180 and ACIFE_RS15140 and ACIFE_RS01130 and ACIFE_RS03305 and ACIFE_RS03880 and ACIFE_RS03760 and ACIFE_RS14865 and ACIFE_RS03805 and ACIFE_RS01115 | -
rxn05528_c0: Copper-transporting ATPase | H2O [cytosol] + ATP [cytosol] + Cu2+ [cytosol] => ADP [cytosol] + Phosphate [cytosol] + Cu2+ [extracellular space] + H+ [cytosol] | several | 3.6.3.-, 3.6.3.4, 3.A.3.-.- | ACIFE_RS04180 and ACIFE_RS15140 and ACIFE_RS14865 and ACIFE_RS03305 and ACIFE_RS03880 and ACIFE_RS03760 and ACIFE_RS01130 and ACIFE_RS03805 and ACIFE_RS01115 | -
rxn10571_c0: Mg2+-importing ATPase | H2O [cytosol] + ATP [cytosol] + Mg [extracellular space] => ADP [cytosol] + Phosphate [cytosol] + H+ [cytosol] + Mg [cytosol] | several | 3.6.3.2, 7.2.2.m | - | -
rxn05616_c0: magnesium transport in/out via permease (no H+) | Mg [cytosol] <=> Mg [extracellular space] | several | 1.A.35.-.- | ACIFE_RS15375 and ACIFE_RS15380 and ACIFE_RS00940 and ACIFE_RS15390 and ACIFE_RS15385 | -